Biosynthesis of unsaturated fatty acids in Burkholderia pseudomallei MSHR346
Subsystem of Path2Models BMID000000140748, a genome-scale metabolic model of Burkholderia pseudomallei MSHR346. It holds 13 reactions and 16 genes.
The model assigns no subsystems; reactions are grouped by the KEGG pathway of their KEGG reaction, so a group may be only a fragment of its pathway. Arrows are two-way because the pipeline did not curate directions.

1. R07765, EC 1.3.1.93
   H(+) + NADH(2-) + (2E)-Octadecenoyl-[acp] ⇌ Octadecanoyl-[acyl-carrier protein] + NAD(+)  (intracellular)
   Genes: GBP346_A2617

2. Acyl-[acyl-carrier-protein],hydrogen-donor:oxygen oxidoreductase, EC 1.14.19.2
   Oleoyl-[acyl-carrier protein] + 2 H2O + an oxidized electron acceptor ⇌ Octadecanoyl-[acyl-carrier protein] + AH2 + dioxygen  (intracellular)
   Genes: GBP346_A0901

3. steroyl-CoA,hydrogen-donor:oxygen oxidoreductase, EC 1.14.19.1
   2 H(+) + 2 ferrocytochrome b5 + stearoyl-CoA(4-) + dioxygen ⇌ 2 ferricytochrome b5 + 2 H2O + oleoyl-CoA(4-)  (intracellular)
   Genes: GBP346_A0901 or MetaCyc_GHVQ_442_MONOMER or MetaCyc_GHVQ_900_MONOMER or MetaCyc_GHVQ_2891_MONOMER or MetaCyc_GHVQ_4246_MONOMER

4. Oleoyl-CoA hydrolase, EC 3.1.2.-, 3.1.2.2, 3.1.2.20
   H2O + oleoyl-CoA(4-) ⇌ H(+) + CoA + oleate  (intracellular)
   Genes: GBP346_A2419

5. R07764, EC 4.2.1.134
   H2O + (2E)-Octadecenoyl-[acp] ⇌ 3-Hydroxyoctadecanoyl-[acp]  (intracellular)
   Genes: GBP346_A2550

6. R07763, EC 1.1.1.100
   H(+) + 3-Oxostearoyl-[acp] + NADPH ⇌ 3-Hydroxyoctadecanoyl-[acp] + NADP(+)  (intracellular)
   Genes: GBP346_A1074 or GBP346_A1260 or GBP346_A2971

7. R07759, EC 1.1.1.-, 1.1.1.211, 1.1.1.330
   H(+) + 3-oxooctadecanoyl-CoA(4-) + NADPH ⇌ 3-hydroxyoctadecanoyl-CoA(4-) + NADP(+)  (intracellular)
   Genes: GBP346_A1074 or GBP346_A1260 or GBP346_A2971

8. R07760, EC 4.2.1.-, 4.2.1.134, 4.2.1.17, 4.2.1.74
   H2O + trans-2-octadecenoyl-CoA(4-) ⇌ 3-hydroxyoctadecanoyl-CoA(4-)  (intracellular)

9. R07762, EC 2.3.1.179, 2.3.1.199, 2.3.1.41
   CO(2) + 3-Oxostearoyl-[acp] + holo-[acyl-carrier protein] ⇌ carboxyacetyl-[acyl-carrier protein] + palmitoyl-[acyl-carrier protein]  (intracellular)
   Genes: GBP346_A2969

10. R07951, EC 4.2.1.-
   H2O + (2E,6Z,9Z,12Z,15Z,18Z)-Tetracosahexa-2,6,9,12,15,18-enoyl-CoA ⇌ (6Z,9Z,12Z,15Z,18Z)-3-Hydroxytetracosapenta-6,9,12,15,18-enoyl-CoA  (intracellular)
   Genes: GBP346_A4262

11. Palmitoyl-CoA hydrolase, EC 3.1.2.2, 3.1.2.22
   H2O + palmitoyl-CoA ⇌ H(+) + palmitate + CoA  (intracellular)
   Genes: GBP346_A0613 or GBP346_A2419 or GBP346_A1823 or GBP346_A3710

12. Stearoyl-CoA hydrolase, EC 3.1.2.2, 3.1.2.20
   H2O + stearoyl-CoA(4-) ⇌ H(+) + CoA + stearate  (intracellular)
   Genes: GBP346_A2419

13. R07935, EC 4.2.1.-, 4.2.1.74
   H2O + (2E,6Z,9Z,12Z,15Z,18Z,21Z)-Tetracosahepta-2,6,9,12,15,18,21-enoyl- CoA ⇌ (6Z,9Z,12Z,15Z,18Z,21Z)-3-Hydroxytetracosahexa-6,9,12,15,18,21- enoyl-CoA  (intracellular)
   Genes: GBP346_A4262

Genes: GBP346_A2617, GBP346_A2550, GBP346_A2969, GBP346_A1074, GBP346_A1260, GBP346_A2971, GBP346_A4262, GBP346_A0613, GBP346_A2419, GBP346_A1823, GBP346_A3710, GBP346_A0901, MetaCyc_GHVQ_442_MONOMER, MetaCyc_GHVQ_900_MONOMER, MetaCyc_GHVQ_2891_MONOMER, MetaCyc_GHVQ_4246_MONOMER